Oxidative phosphorylation in Synechocystis sp. PCC 6803
Subsystem of iSynCJ816 (knicos/GEM), a genome-scale metabolic model of Synechocystis sp. PCC 6803. It holds 20 reactions and 102 genes.

- H2O + Diphosphate → H+ + 2 Orthophosphate in the cytosol. inorganic diphosphatase (EC 3.6.1.1), encoded by slr1622.
- ATP + Diphosphate ⇌ ADP + Triphosphate in the cytosol. polyphosphate kinase (EC 2.7.4.1), encoded by sll0290.
- ATP + Orthophosphate → ADP + Diphosphate in the cytosol. polyphosphate kinase (EC 2.7.4.1), encoded by sll0290.
- 5 H+ [cytosol] + NADPH [cytosol] + Plastoquinone-9 [thylakoidMembrane] → 4 H+ [thylakoidLumen] + NADP+ [cytosol] + Plastoquinol-9 [thylakoidMembrane]. NAD(P)H dehydrogenase (plastoquinone-9 & 4 protons) (thylakoid) (EC 1.6.5.3), encoded by sll0831 and sll1220 and sll1221 and sll1223 and slr1281 and sll1732 and sll0520 and sll0027 and ssr1386 and slr0844 and sll0223 and sll1733 and sll0522 and sll0519 and slr1291 and slr0331 and sll0521 and sll0026 and slr1279 and slr0261 and slr1280 and slr1623 and sll1262 and slr2007 and slr2009 and ssl0352.
- CO2 [periplasm] + 4 H+ [cytosol] + H2O [cytosol] + NADPH [cytosol] + Plastoquinone-9 [thylakoidMembrane] → 4 H+ [thylakoidLumen] + HCO3 [cytosol] + NADP+ [cytosol] + Plastoquinol-9 [thylakoidMembrane]. Active co2 transporter facilitator (thylakoid) (EC 1.6.5.3), encoded by sll8031 and sll1735 and sll1220 and sll1221 and sll1223 and slr1281 and sll1732 and sll0520 and sll0027 and ssr1386 and slr0844 and sll0223 and sll1733 and sll1734 and sll0522 and sll0519 and slr1291 and slr0331 and sll0521 and sll0026 and slr1279 and slr0261 and slr1280 and slr1623 and sll1262 and slr2007 and slr2009 and ssl0352 and slr1302.
- H+ [cytosol] + NADH [cytosol] + Plastoquinone-9 [thylakoidMembrane] → NAD+ [cytosol] + Plastoquinol-9 [thylakoidMembrane]. NADH dehydrogenase 2 (plastoquinone-9) (thylakoid) (EC 1.6.99.3), encoded by sll1484 or slr0851 or slr1743.
- 4 H+ [cytosol] + 0.5 Oxygen [cytosol] + 2 Reduced plastocyanin [periplasm] → 2 H+ [periplasm] + H2O [cytosol] + 2 Oxidized plastocyanin [periplasm]. cytochrome c oxidase, synechocystis (2 protons periplasm) (EC 1.9.3.1), encoded by (sll0813 or slr1136) and (slr2082 or slr1137) and (slr2083 or slr1138).
- Photons with 700nm wavelength [thylakoidMembrane] + Oxygen [thylakoidLumen] + Uncharged reaction centre of the Photosystem I [thylakoidMembrane] → O2. [cytosol] + Positive charged reaction centre of the Photosystem I [thylakoidMembrane]. superoxide at PSI, encoded by sll0226 and (sll0629 or ssr0390) and sll0634 and sll0819 and slr0171 and slr0737 and slr0823 and slr1655 and slr1834 and slr1835 and sml0008 and smr0004 and smr0005 and ssl0563 and ssr2831.
- 2 H+ + 2 O2. → Hydrogen peroxide + Oxygen in the cytosol. superoxide oxidoreductase (EC 1.15.1.1), encoded by slr1516.
- Oxygen [thylakoidLumen] + Internal bound semiquinone radical of the Photosystem II [thylakoidMembrane] → O2. [cytosol] + Internal bound plastoquinone of the Photosystem II [thylakoidMembrane]. super oxide generation at PSII, encoded by sll0258 and sll0427 and sll0849 and sll0851 and sll1194 and sll1398 and sll1418 and sll1867 and slr0906 and slr0927 and slr1181 and slr1311 and slr1645 and slr1739 and slr2034 and sml0001 and sml0002 and sml0003 and sml0005 and sml0007 and smr0001 and smr0006 and smr0007 and smr0008 and smr0009 and ssl2598 and ssr3451 and sll0217 and sll0219.
- 3 ADP [cytosol] + 14 H+ [thylakoidLumen] + 3 Orthophosphate [cytosol] → 3 ATP [cytosol] + 11 H+ [cytosol] + 3 H2O [cytosol]. ATP synthetase (thylakoid) (EC 3.6.3.14), encoded by sll1321 and sll1327 and sll1323 and sll1322 and ssl2615 and sll1324 and sll1325 and sll1326 and slr1329 and slr1330.
- 3 ADP [cytosol] + 14 H+ [periplasm] + 3 Orthophosphate [cytosol] → 3 ATP [cytosol] + 11 H+ [cytosol] + 3 H2O [cytosol]. ATP synthase (four protons for one ATP) (periplasm) (EC 3.6.3.14), encoded by sll1321 and sll1327 and sll1323 and sll1322 and ssl2615 and sll1324 and sll1325 and sll1326 and slr1329 and slr1330.
- Plastoquinone-9 [thylakoidMembrane] + Succinate [cytosol] → Fumarate [cytosol] + Plastoquinol-9 [thylakoidMembrane]. succinate dehydrogenase (thylakoid) (EC 1.3.99.1), encoded by sll0823 and sll1625 and slr1233.
- H+ + NADH + Ubiquinone-8 → NAD+ + Ubiquinol-8 in the cytosol. NADH dehydrogenase (ubiquinone-8 ) (EC 1.6.5.3), encoded by (slr0851) or (slr1743) or (sll1484) or (sll0223).
- Succinate + Ubiquinone-8 → Fumarate + Ubiquinol-8 in the cytosol. succinate dehydrogenase (irreversible) (EC 1.3.99.1), encoded by slr1233 and sll0823 and sll1625.
- 4 H+ [cytosol] + 2 Ferrocytochrome c6 [periplasm] + 0.5 Oxygen [cytosol] → 2 H+ [periplasm] + 2 Ferricytochrome c6 [periplasm] + H2O [cytosol]. cytochrome c oxidase, synechocystis (2 protons) (EC 1.9.3.1), encoded by (slr1137 or slr2082) and (sll0813 or slr1136) and (slr1138 or slr2083).
- 5 H+ [cytosol] + NADPH [cytosol] + Plastoquinone-9 [cytosolicMembrane] → 4 H+ [periplasm] + NADP+ [cytosol] + Plastoquinol-9 [cytosolicMembrane]. NAD(P)H dehydrogenase (plastoquinone-9 & 4 protons) (periplasm) (EC 1.6.5.3), encoded by sll8031 and sll1220 and sll1221 and sll1223 and slr1281 and sll0520 and ssr1386 and slr0844 and sll0223 and sll0522 and sll0519 and slr1291 and slr0331 and sll0521 and slr1279 and slr0261 and slr1280 and slr1623 and sll1262 and slr2007 and slr2009 and ssl0352.
- 4 H+ [cytosol] + Oxygen [cytosol] + 2 Plastoquinol-9 [cytosolicMembrane] → 4 H+ [periplasm] + 2 H2O [cytosol] + 2 Plastoquinone-9 [cytosolicMembrane]. cytochrome oxidase bd (2 protons) (periplasm) (EC 1.10.3.-), encoded by slr1379 and slr1380.
- CO2 [periplasm] + 4 H+ [cytosol] + H2O [cytosol] + NADPH [cytosol] + Plastoquinone-9 [cytosolicMembrane] → 4 H+ [periplasm] + HCO3 [cytosol] + NADP+ [cytosol] + Plastoquinol-9 [cytosolicMembrane]. Active co2 transporter facilitator (periplasm) (EC 1.6.5.3), encoded by sll8031 and sll1735 and sll1220 and sll1221 and sll1223 and slr1281 and sll1732 and sll0520 and sll0027 and ssr1386 and slr0844 and sll0223 and sll1733 and sll1734 and sll0522 and sll0519 and slr1291 and slr0331 and sll0521 and sll0026 and slr1279 and slr0261 and slr1280 and slr1623 and sll1262 and slr2007 and slr2009 and ssl0352 and slr1302.
- H+ [cytosol] + NADH [cytosol] + Plastoquinone-9 [cytosolicMembrane] → NAD+ [cytosol] + Plastoquinol-9 [cytosolicMembrane]. NADH dehydrogenase 2 (plastoquinone-9) (periplasm) (EC 1.6.99.3), encoded by sll1484 or slr0851 or slr1743.

Genes: slr1622, sll0290, slr1516, sll0831, sll1220, sll1221, sll1223, slr1281, sll1732, sll0520, sll0027, ssr1386, slr0844, sll0223, sll1733, sll0522, sll0519, slr1291, slr0331, sll0521, sll0026, slr1279, slr0261, slr1280, slr1623, sll1262, slr2007, slr2009, ssl0352, sll8031, sll1735, sll1734, slr1302, sll1484, slr0851, slr1743, sll0813, slr1136, slr2082, slr1137, slr2083, slr1138, slr1379, slr1380, sll0226, sll0629, ssr0390, sll0634, sll0819, slr0171, slr0737, slr0823, slr1655, slr1834, slr1835, sml0008, smr0004, smr0005, ssl0563, ssr2831, sll0258, sll0427, sll0849, sll0851, sll1194, sll1398, sll1418, sll1867, slr0906, slr0927, slr1181, slr1311, slr1645, slr1739, slr2034, sml0001, sml0002, sml0003, sml0005, sml0007, smr0001, smr0006, smr0007, smr0008, smr0009, ssl2598, ssr3451, sll0217, sll0219, sll1321, sll1327, sll1323, sll1322, ssl2615, sll1324, sll1325, sll1326, slr1329, slr1330, sll0823, sll1625, slr1233